A KEGG organism pathway
Organism: Phenylobacterium zucineum (Prokaryotes > Bacteria > Alphaproteobacteria > Phenylobacterium)
Projected from a reference pathway through KEGG orthologs, so not all of it need apply to this organism.

## Reaction sequence 1
1. Nitrate => Nitrite. Nitrite + Acceptor + H2O <=> Nitrate + Reduced acceptor (R00798, EC 1.7.99.-). Catalysed by nitrate reductase / nitrite oxidoreductase, alpha subunit: narG (PHZ_c0685); nitrate reductase / nitrite oxidoreductase, beta subunit: PHZ_c0686; assimilatory nitrate reductase catalytic subunit: PHZ_c0971; nitrate reductase gamma subunit: narI (PHZ_c0688).
2. Nitrite => Ammonia. Ammonia + 3 NAD+ + 2 H2O <=> Nitrite + 3 NADH + 3 H+ (R00787, EC 1.7.1.4). Catalysed by nitrite reductase [NAD(P)H] small subunit: PHZ_c0970; nitrite reductase [NAD(P)H] large subunit: PHZ_c0969. Alternatively: Ammonia + 3 NADP+ + 2 H2O <=> Nitrite + 3 NADPH + 3 H+ (R00789, EC 1.7.1.4). Catalysed by nitrite reductase [NAD(P)H] small subunit: PHZ_c0970; nitrite reductase [NAD(P)H] large subunit: PHZ_c0969.

## Reaction sequence 2 (genes listed for only part of it)
1. Nitrate => Nitrite. Reaction R00798 (narG, PHZ_c0686, PHZ_c0971, narI), as in step 1 of reaction sequence 1.
2. Nitrite => Nitric oxide. Nitric oxide + H2O + Ferricytochrome c <=> Nitrite + Ferrocytochrome c + H+ (R00783, EC 1.7.2.1). Catalysed by nitrite reductase (NO-forming): PHZ_c0614. Alternatively: Nitric oxide + H2O + Oxidized azurin <=> Nitrite + Reduced azurin + H+ (R00785, EC 1.7.2.1). Catalysed by nitrite reductase (NO-forming): PHZ_c0614.
3. Nitric oxide => Nitrous oxide. 2 Nitric oxide + 2 Ferrocytochrome c + 2 H+ <=> Nitrous oxide + 2 Ferricytochrome c + H2O (R00294, EC 1.7.2.5). Catalysed by nitric oxide reductase subunit B: norB (PHZ_c0619).
4. Nitrous oxide => Nitrogen. Reaction R02804. No gene is listed for this step.

## Further reactions
Nitrate => Nitrite. Nitrate + Hydroquinone <=> Nitrite + Quinone + H2O (R09497, EC 1.7.5.1). Catalysed by nitrate reductase / nitrite oxidoreductase, alpha subunit: narG; nitrate reductase / nitrite oxidoreductase, beta subunit: PHZ_c0686; nitrate reductase gamma subunit: narI.

The pathway described above: Nitrogen cycle - Phenylobacterium zucineum
KEGG pathway pzu01310
Class: Pathway map

## Modules complete in this genome
Assimilatory nitrate reduction, nitrate => ammonia (M00531)
